Path2Models BMID000000141571: Glycolysis / Gluconeogenesis
Organism: Corynebacterium diphtheriae (strain HC02)
39 reactions and 59 genes.
The model assigns no subsystems; reactions are grouped by the KEGG pathway of their KEGG reaction, so a group may be only a fragment of its pathway. Arrows are two-way because the pipeline did not curate directions.

1. D-fructose-1,6-bisphosphate D-glyceraldehyde-3-phosphate-lyase (glycerone-phosphate-forming), EC 4.1.2.13
   D-fructofuranose 1,6-bisphosphate(4-) ⇌ D-glyceraldehyde 3-phosphate + glycerone phosphate  (intracellular)
   Genes: CDHC02_1990 or MetaCyc_GI5N_2045_MONOMER

2. D-glyceraldehyde-3-phosphate:NAD+ oxidoreductase (phosphorylating), EC 1.2.1.12, 1.2.1.13, 1.2.1.59
   H(+) + NADH(2-) + 3-phosphonato-D-glyceroyl phosphate(4-) ⇌ D-glyceraldehyde 3-phosphate + NAD(+) + phosphate  (intracellular)
   Genes: CDHC02_0801 or CDHC02_1216 or MetaCyc_GI5N_822_MONOMER or MetaCyc_GI5N_1248_MONOMER

3. D-glyceraldehyde-3-phosphate aldose-ketose-isomerase, EC 5.3.1.1
   glycerone phosphate ⇌ D-glyceraldehyde 3-phosphate  (intracellular)
   Genes: CDHC02_1214 or MetaCyc_GI5N_1246_MONOMER

4. D-glyceraldehyde-3-phosphate:NADP+ oxidoreductase (phosphorylating), EC 1.2.1.13, 1.2.1.59
   H(+) + 3-phosphonato-D-glyceroyl phosphate(4-) + NADPH ⇌ NADP(+) + D-glyceraldehyde 3-phosphate + phosphate  (intracellular)
   Genes: CDHC02_0801 or CDHC02_1216 or MetaCyc_GI5N_822_MONOMER or MetaCyc_GI5N_1248_MONOMER

5. D-glyceraldehyde 3-phosphate:NADP+ oxidoreductase, EC 1.2.1.9
   H2O + NADP(+) + D-glyceraldehyde 3-phosphate ⇌ 2 H(+) + 3-phospho-D-glycerate + NADPH  (intracellular)
   Genes: MetaCyc_GI5N_822_MONOMER or MetaCyc_GI5N_1248_MONOMER

6. 2-Phospho-D-glycerate 2,3-phosphomutase, EC 5.4.2.1, 5.4.2.4
   3-phospho-D-glycerate ⇌ 2-phospho-D-glycerate  (intracellular)
   Genes: CDHC02_0339 or CDHC02_1549 or CDHC02_1691 or CDHC02_2106 or MetaCyc_GI5N_351_MONOMER or MetaCyc_GI5N_372_MONOMER or MetaCyc_GI5N_1586_MONOMER or MetaCyc_GI5N_1731_MONOMER or MetaCyc_GI5N_2165_MONOMER

7. 2-phospho-D-glycerate hydro-lyase (phosphoenolpyruvate-forming), EC 4.2.1.11
   H2O + phosphoenolpyruvate ⇌ 2-phospho-D-glycerate  (intracellular)
   Genes: CDHC02_0824 or MetaCyc_GI5N_846_MONOMER

8. ATP:3-phospho-D-glycerate 1-phosphotransferase, EC 2.7.2.3
   3-phosphonato-D-glyceroyl phosphate(4-) + ADP ⇌ 3-phospho-D-glycerate + ATP  (intracellular)
   Genes: CDHC02_1215 or MetaCyc_GI5N_1247_MONOMER

9. Ethanol:NADP+ oxidoreductase, EC 1.1.1.1, 1.1.1.184, 1.1.1.191, 1.1.1.2, 1.1.1.21, 1.1.1.215, 1.1.1.263, 1.1.1.265, 1.1.1.283, 1.1.1.71, 1.1.1.72, 1.1.1.79, 1.1.1.91
   H(+) + NADPH + acetaldehyde ⇌ ethanol + NADP(+)  (intracellular)
   Genes: CDHC02_2010

10. ethanol:NAD+ oxidoreductase, EC 1.1.1.1, 1.1.1.6, 1.1.1.71, 1.1.1.78
   H(+) + NADH(2-) + acetaldehyde ⇌ ethanol + NAD(+)  (intracellular)
   Genes: CDHC02_2010

11. ethanol:cytochrome c oxidoreductase, EC 1.1.2.8
   2 H(+) + 2 ferrocytochrome c + acetaldehyde ⇌ 2 ferricytochrome c + ethanol  (intracellular)
   Genes: CDHC02_2010

12. ethanol:cytochrome c oxidoreductase, EC 1.1.2.7
   2 H(+) + 2 a reduced cytochrome cL + acetaldehyde ⇌ ethanol + 2 Cytochrome cL  (intracellular)
   Genes: CDHC02_2010

13. (S)-Lactate:NAD+ oxidoreductase, EC 1.1.1.27
   H(+) + NADH(2-) + pyruvate ⇌ (S)-lactate + NAD(+)  (intracellular)
   Genes: CDHC02_0376 or CDHC02_2116 or MetaCyc_GI5N_388_MONOMER or MetaCyc_GI5N_2175_MONOMER

14. enzyme N6-(dihydrolipoyl)lysine:NAD+ oxidoreductase, EC 1.8.1.4
   H(+) + NADH(2-) + Enzyme N6-(lipoyl)lysine ⇌ dihydrolipoylprotein + NAD(+)  (intracellular)
   Genes: CDHC02_0319 or CDHC02_0591 or CDHC02_1523 or CDHC02_1557

15. acetyl-CoA:enzyme N6-(dihydrolipoyl)lysine S-acetyltransferase, EC 2.3.1.12
   dihydrolipoylprotein + acetyl-CoA(4-) ⇌ CoA + [Dihydrolipoyllysine-residue acetyltransferase] S-acetyldihydrolipoyllysine  (intracellular)
   Genes: CDHC02_0319 or CDHC02_0591 or CDHC02_1557

16. R03270, EC 1.2.4.1
   H(+) + [Dihydrolipoyllysine-residue acetyltransferase] S-acetyldihydrolipoyllysine + Thiamine diphosphate ⇌ 2-Hydroxyethyl-ThPP + Enzyme N6-(lipoyl)lysine  (intracellular)
   Genes: CDHC02_1557 or CDHC02_0319 or CDHC02_0591

17. pyruvate:thiamin diphosphate acetaldehydetransferase (decarboxylating), EC 1.2.4.1, 2.2.1.6, 4.1.1.1
   H(+) + H(+) + pyruvate + Thiamine diphosphate ⇌ CO(2) + 2-Hydroxyethyl-ThPP  (intracellular)
   Genes: CDHC02_1557 or CDHC02_1007 or CDHC02_1008 or CDHC02_0319 or CDHC02_0591 or MetaCyc_GI5N_1595_MONOMER or MetaCyc_GI5N_1899_MONOMER

18. GTP:oxaloacetate carboxy-lyase (adding GTP;phosphoenolpyruvate-forming), EC 4.1.1.32
   H(+) + oxaloacetate + GTP ⇌ CO(2) + GDP(2-) + phosphoenolpyruvate  (intracellular)
   Genes: CDHC02_2064 or CDHC02_1032 or MetaCyc_GI5N_1058_MONOMER or MetaCyc_GI5N_2123_MONOMER

19. ITP:oxaloacetate carboxy-lyase (adding ITP; phosphoenolpyruvate-forming), EC 4.1.1.32, 4.1.1.49
   H(+) + CO(2) + phosphoenolpyruvate + IDP ⇌ ITP(3-) + oxaloacetate  (intracellular)
   Genes: CDHC02_2064 or CDHC02_1032

20. ATP:oxaloacetate carboxy-lyase (transphosphorylating;phosphoenolpyruvate-forming), EC 4.1.1.49
   CO(2) + ADP + phosphoenolpyruvate ⇌ ATP + oxaloacetate  (intracellular)
   Genes: CDHC02_1032 or CDHC02_2064 or MetaCyc_GI5N_1058_MONOMER or MetaCyc_GI5N_2123_MONOMER

21. pyruvate:ferredoxin 2-oxidoreductase (CoA-acetylating), EC 1.2.7.-, 1.2.7.1
   H(+) + CO(2) + reduced ferredoxin + acetyl-CoA(4-) ⇌ CoA + oxidized ferredoxin + pyruvate  (intracellular)
   Genes: CDHC02_0319 or CDHC02_0332 or CDHC02_0591 or CDHC02_1557

22. ATP:pyruvate 2-O-phosphotransferase, EC 2.7.1.40
   pyruvate + ATP ⇌ H(+) + ADP + phosphoenolpyruvate  (intracellular)
   Genes: CDHC02_1440 or CDHC02_1701 or MetaCyc_GI5N_1477_MONOMER

23. Acetaldehyde:NAD+ oxidoreductase, EC 1.17.1.4, 1.2.1.18, 1.2.1.19, 1.2.1.21, 1.2.1.22, 1.2.1.24, 1.2.1.28, 1.2.1.3, 1.2.1.31, 1.2.1.32, 1.2.1.36, 1.2.1.39, 1.2.1.41, 1.2.1.46, 1.2.1.47, 1.2.1.48, 1.2.1.5, 1.2.1.69, 1.2.1.8, 1.5.1.12
   H2O + acetaldehyde + NAD(+) ⇌ 2 H(+) + NADH(2-) + acetate  (intracellular)
   Genes: MetaCyc_GI5N_2066_MONOMER or MetaCyc_GI5N_2258_MONOMER

24. Acetaldehyde:NADP+ oxidoreductase, EC 1.2.1.3, 1.2.1.4, 1.2.1.5
   H2O + NADP(+) + acetaldehyde ⇌ 2 H(+) + acetate + NADPH  (intracellular)

25. ATP:D-fructose-6-phosphate 1-phosphotransferase, EC 2.7.1.11
   H(+) + D-fructofuranose 1,6-bisphosphate(4-) + ADP ⇌ ATP + beta-D-fructofuranose 6-phosphate(2-)  (intracellular)
   Genes: CDHC02_0997 or CDHC02_0844 or MetaCyc_GI5N_1020_MONOMER or MetaCyc_GI5N_1369_MONOMER

26. D-Fructose-1,6-bisphosphate 1-phosphohydrolase, EC 3.1.3.11
   H2O + D-fructofuranose 1,6-bisphosphate(4-) ⇌ beta-D-fructofuranose 6-phosphate(2-) + phosphate  (intracellular)
   Genes: CDHC02_0844 or CDHC02_0997 or MetaCyc_GI5N_867_MONOMER

27. alpha-D-Glucose 6-phosphate ketol-isomerase, EC 5.3.1.9
   beta-D-fructofuranose 6-phosphate(2-) ⇌ alpha-D-glucose 6-phosphate(2-)  (intracellular)
   Genes: CDHC02_0746 or MetaCyc_GI5N_767_MONOMER

28. alpha-D-Glucose 1-phosphate 1,6-phosphomutase, EC 5.4.2.10, 5.4.2.2, 5.4.2.5, 5.4.2.6, 5.4.2.8
   alpha-D-glucose 6-phosphate(2-) ⇌ alpha-D-glucose 1-phosphate(2-)  (intracellular)
   Genes: CDHC02_1786 or MetaCyc_GI5N_1833_MONOMER

29. alpha-D-Glucose 6-phosphate ketol-isomerase, EC 5.1.3.15, 5.3.1.9
   alpha-D-glucose 6-phosphate(2-) ⇌ beta-D-glucose 6-phosphate(2-)  (intracellular)
   Genes: CDHC02_0746 or CDHC02_2209

30. D-glucose-6-phosphate aldose-ketose-isomerase, EC 5.3.1.9
   beta-D-fructofuranose 6-phosphate(2-) ⇌ beta-D-glucose 6-phosphate(2-)  (intracellular)
   Genes: CDHC02_0746 or MetaCyc_GI5N_767_MONOMER

31. ATP:beta-D-glucose 6-phosphotransferase, EC 2.7.1.1, 2.7.1.2
   H(+) + beta-D-glucose 6-phosphate(2-) + ADP ⇌ beta-D-glucose + ATP  (intracellular)
   Genes: CDHC02_0463 or CDHC02_1504 or CDHC02_1305 or MetaCyc_GI5N_1541_MONOMER

32. Polyphosphate:D-glucose 6-phosphotransferase, EC 2.7.1.63
   beta-D-glucose + an oligophosphate ⇌ an oligophosphate + beta-D-glucose 6-phosphate(2-)  (intracellular)
   Genes: CDHC02_1305 or CDHC02_0463 or CDHC02_1504

33. Polyphosphate:D-glucose 6-phosphotransferase, EC 2.7.1.63
   an oligophosphate + alpha-D-glucose ⇌ an oligophosphate + alpha-D-glucose 6-phosphate(2-)  (intracellular)
   Genes: CDHC02_1305 or CDHC02_0463 or CDHC02_1504

34. ATP:alpha-D-glucose 6-phosphotransferase, EC 2.7.1.1, 2.7.1.2
   H(+) + alpha-D-glucose 6-phosphate(2-) + ADP ⇌ ATP + alpha-D-glucose  (intracellular)
   Genes: CDHC02_0463 or CDHC02_1504 or CDHC02_1305

35. alpha-D-Glucose 6-phosphate phosphohydrolase, EC 3.1.3.9
   H2O + alpha-D-glucose 6-phosphate(2-) ⇌ phosphate + alpha-D-glucose  (intracellular)
   Genes: CDHC02_0463 or CDHC02_1305 or CDHC02_1504

36. ADP:D-glucose 6-phosphotransferase, EC 2.7.1.147
   H(+) + AMP + alpha-D-glucose 6-phosphate(2-) ⇌ ADP + alpha-D-glucose  (intracellular)
   Genes: CDHC02_0463 or CDHC02_1305 or CDHC02_1504

37. D-glucose 1-epimerase, EC 5.1.3.3
   beta-D-glucose ⇌ alpha-D-glucose  (intracellular)
   Genes: MetaCyc_GI5N_941_MONOMER

38. ADP:D-glucose 6-phosphotransferase, EC 2.7.1.147
   H(+) + AMP + beta-D-glucose 6-phosphate(2-) ⇌ beta-D-glucose + ADP  (intracellular)
   Genes: CDHC02_0463 or CDHC02_1305 or CDHC02_1504

39. ADP:D-fructose-6-phosphate 1-phosphotransferase, EC 2.7.1.146
   H(+) + AMP + D-fructofuranose 1,6-bisphosphate(4-) ⇌ ADP + beta-D-fructofuranose 6-phosphate(2-)  (intracellular)
   Genes: CDHC02_0844 or CDHC02_0997